unknown_taxon_SEED_model (freiburgermsu/CommScores): Lysine degradation
Organism: an organism or community that the file does not name
4 reactions and 5 genes.
The model file names no subsystems; reactions are grouped by the subsystem or pathway that their identifiers have in BiGG, VMH, KEGG or MetaCyc, so a group may be only a fragment of its pathway.

reaction | equation | compartment | EC | gene rule | PMID
L lysine carboxy lyase cadaverine forming | L-Lysine + H+ → CO2 + Cadaverine | cytosol | 4.1.1.18 | PAg2_S8_assembly.RAST.CDS.4480 or PAg2_S8_assembly.RAST.CDS.4480_mRNA | -
L-lysine,NADPH:oxygen oxidoreductase (6-hydroxylating) | NADPH + O2 + L-Lysine → H2O + NADP + N6-Hydroxy-L-lysine | cytosol | 1.14.13.59 | PAg2_S8_assembly.RAST.CDS.1800 or PAg2_S8_assembly.RAST.CDS.1800 | -
L-Lysine 2,3-aminomutase | L-Lysine ⇌ L-beta-Lysine | cytosol | 5.4.3.2 | PAg2_S8_assembly.RAST.CDS.2065 or PAg2_S8_assembly.RAST.CDS.2065_mRNA | -
6-Amino-2-oxohexanoate cyclation | 2-Oxo-6-aminocaproate → H2O + H+ + delta1-Piperideine-2-carboxylate | cytosol | - | unknown gene | -

Genes: PAg2_S8_assembly.RAST.CDS.4480, PAg2_S8_assembly.RAST.CDS.4480_mRNA, PAg2_S8_assembly.RAST.CDS.1800, PAg2_S8_assembly.RAST.CDS.2065, PAg2_S8_assembly.RAST.CDS.2065_mRNA